The Consensus Genome-Scale Metabolic Model of Yeast (hongzhonglu/digital_cell_course): Valine, leucine and isoleucine metabolism
Organism: Saccharomyces cerevisiae S288C
23 reactions and 12 genes.

1. 2-aceto-2-hydroxybutanoate synthase, EC 2.2.1.6
   2-oxobutanoate + H+ + pyruvate -> (S)-2-acetyl-2-hydroxybutanoate + carbon dioxide  (mitochondrion)
   Genes: (ILV6 and ILV2) or ILV2
   Evidence: PMID 8972574

2. ketol-acid reductoisomerase (2-aceto-2-hydroxybutanoate), EC 1.1.1.86
   (S)-2-acetyl-2-hydroxybutanoate + H+ + NADPH -> (2R,3R)-2,3-dihydroxy-3-methylpentanoate + NADP(+)  (mitochondrion)
   Genes: ILV5
   Evidence: PMID 3027658

3. dihydroxy-acid dehydratase (2,3-dihydroxy-3-methylpentanoate), EC 4.2.1.9
   (2R,3R)-2,3-dihydroxy-3-methylpentanoate -> (S)-3-methyl-2-oxopentanoate + H2O  (mitochondrion)
   Genes: ILV3
   Evidence: PMID 14576278

4. isoleucine transaminase, EC 2.6.1.42
   2-oxoglutarate + L-isoleucine <-> (S)-3-methyl-2-oxopentanoate + L-glutamate  (mitochondrion)
   Genes: BAT1
   Evidence: PMID 8798704

5. leucine transaminase, EC 2.6.1.42
   2-oxoglutarate + L-leucine <-> 4-methyl-2-oxopentanoate + L-glutamate  (mitochondrion)
   Genes: BAT1
   Evidence: PMID 8798704

6. valine transaminase, mitochondiral, EC 2.6.1.42
   2-oxoglutarate + L-valine <-> 3-methyl-2-oxobutanoate + L-glutamate  (mitochondrion)
   Genes: BAT1
   Evidence: PMID 9748245

7. 2-isopropylmalate synthase, EC 2.3.3.13
   3-methyl-2-oxobutanoate + acetyl-CoA + H2O -> 2-isopropylmalate + coenzyme A + H+  (mitochondrion)
   Genes: LEU4
   Evidence: PMID 6090272

8. 2-oxo-4-methyl-3-carboxypentanoate decarboxylation, EC 2.6.1.42
   (2S)-2-isopropyl-3-oxosuccinate + H+ -> 4-methyl-2-oxopentanoate + carbon dioxide  (mitochondrion)

9. 3-isopropylmalate dehydratase, EC 4.2.1.33
   (2R,3S)-3-isopropylmalate <-> 2-isopropylmaleic acid + H2O  (cytoplasm)
   Genes: LEU1
   Evidence: PMID 3071717

10. 2-isopropylmalate hydratase, EC 4.2.1.33
   2-isopropylmaleic acid + H2O <-> 2-isopropylmalate  (cytoplasm)
   Genes: LEU1
   Evidence: PMID 3071717

11. 3-isopropylmalate dehydrogenase, EC 1.1.1.85
   (2R,3S)-3-isopropylmalate + NAD -> (2S)-2-isopropyl-3-oxosuccinate + H+ + NADH  (cytoplasm)
   Genes: LEU2
   Evidence: PMID 6297759

12. 2-oxo-4-methyl-3-carboxypentanoate decarboxylation, EC 2.6.1.42
   (2S)-2-isopropyl-3-oxosuccinate + H+ -> 4-methyl-2-oxopentanoate + carbon dioxide  (cytoplasm)

13. leucine transaminase, EC 2.6.1.42
   2-oxoglutarate + L-leucine <-> 4-methyl-2-oxopentanoate + L-glutamate  (cytoplasm)
   Genes: BAT2
   Evidence: PMID 9748245

14. isoleucine transaminase, EC 2.6.1.42
   2-oxoglutarate + L-isoleucine <-> (S)-3-methyl-2-oxopentanoate + L-glutamate  (cytoplasm)
   Genes: BAT2
   Evidence: PMID 8798704

15. valine transaminase, EC 2.6.1.42
   2-oxoglutarate + L-valine <-> 3-methyl-2-oxobutanoate + L-glutamate  (cytoplasm)
   Genes: BAT2
   Evidence: PMID 9748245

16. 2-isopropylmalate synthase, EC 2.3.3.13
   3-methyl-2-oxobutanoate + acetyl-CoA + H2O -> 2-isopropylmalate + coenzyme A + H+  (cytoplasm)
   Genes: LEU4 or LEU9
   Evidence: PMID 6090272

17. acetolactate synthase, EC 2.2.1.6
   H+ + 2 pyruvate -> 2-acetyllactic acid + carbon dioxide  (mitochondrion)
   Genes: (ILV6 and ILV2) or ILV2
   Evidence: PMID 8972574

18. acetohydroxy acid isomeroreductase, EC 1.1.1.86
   2-acetyllactic acid + H+ + NADPH -> (R)-2,3-dihydroxy-3-methylbutanoate + NADP(+)  (mitochondrion)
   Genes: ILV5
   Evidence: PMID 8972574

19. dihydroxy-acid dehydratase (2,3-dihydroxy-3-methylbutanoate), EC 4.2.1.9
   (R)-2,3-dihydroxy-3-methylbutanoate -> 3-methyl-2-oxobutanoate + H2O  (mitochondrion)
   Genes: ILV3
   Evidence: PMID 14576278

20. 3-Hydroxy-2-methylpropanoyl-CoA hydrolase, EC 3.1.2.4
   H2O + 3-hydroxy-2-methylpropanoyl-CoA -> coenzyme A + H+ + 3-hydroxy-2-methylpropanoate  (mitochondrion)
   Genes: EHD3
   Note: added after new annotation (PR #142) | rxnDirection curated (PR #227)

21. (S)-Methylmalonate semialdehyde:NAD+ oxidoreductase, EC 1.2.1.3
   H2O + NAD + (S)-Methylmalonate semialdehyde <-> 2 H+ + NADH + Methylmalonate  (cytoplasm)
   Genes: HFD1
   Note: added after new annotation (PR #142)

22. (2R,3S)-3-methylmalate:NAD+ oxidoreductase, EC 1.1.1.-, 1.1.1.85
   NAD + (2R,3S)-3-methylmalate -> 2-oxobutanoate + carbon dioxide + NADH  (cytoplasm)
   Note: metabolites observed in metabolomics data (PR #156)

23. (S)-3-hydroxyisobutyryl-CoA hydrolase, EC 3.1.2.4
   H2O + 3-hydroxyisobutyryl-CoA <-> coenzyme A + H+ + 3-hydroxyisobutyrate  (mitochondrion)
   Genes: EHD3
   Note: New rxns from databases curation (PR #304)

Genes: ILV6, ILV2, LEU1, LEU4, LEU9, LEU2, ILV5, ILV3, BAT2, BAT1, EHD3, HFD1